Thiamine metabolism in Clostridiaceae nov ERR1022373
Subsystem of AGORA2 Clostridiaceae nov ERR1022373, a genome-scale metabolic model of Clostridiaceae nov ERR1022373, version 2.01. It holds 8 reactions and 12 genes.

1. 4-amino-5-hydroxymethyl-2-methylpyrimidine synthetase
   5-amino-1-(5-phospho-D-ribosyl)imidazole + H2O -> 4-Amino-5-hydroxymethyl-2-methylpyrimidine + glycolaldehyde + 0.5 O2 + phosphate  (cytosol)
   Genes: ERR1022373.contigs.RAST.CDS.536

2. hydroxymethylpyrimidine kinase (ATP), EC 2.7.1.49
   4-Amino-5-hydroxymethyl-2-methylpyrimidine + ATP -> 4-Amino-2-methyl-5-phosphomethylpyrimidine + ADP + H+  (cytosol)
   Genes: ERR1022373.contigs.RAST.CDS.1429

3. phosphomethylpyrimidine kinase, EC 2.7.4.7
   4-Amino-2-methyl-5-phosphomethylpyrimidine + ATP -> 2-Methyl-4-amino-5-hydroxymethylpyrimidine diphosphate + ADP  (cytosol)
   Genes: ERR1022373.contigs.RAST.CDS.1429

4. thiamine-phosphate diphosphorylase, EC 2.5.1.3
   2-Methyl-4-amino-5-hydroxymethylpyrimidine diphosphate + 4-Methyl-5-(2-phosphoethyl)-thiazole + H+ -> Diphosphate + Thiamin monophosphate  (cytosol)
   Genes: ERR1022373.contigs.RAST.CDS.1431

5. 4-amino-2-methyl-5-phosphomethylpyrimidine synthetase
   5-amino-1-(5-phospho-D-ribosyl)imidazole + H2O + NAD+ -> 4-Amino-2-methyl-5-phosphomethylpyrimidine + 2 Formate + 3 H+ + NADH  (cytosol)

6. hydroxyethylthiazole kinase, EC 2.7.1.50
   4-Methyl-5-(2-hydroxyethyl)-thiazole + ATP -> 4-Methyl-5-(2-phosphoethyl)-thiazole + ADP + H+  (cytosol)
   Genes: ERR1022373.contigs.RAST.CDS.1430

7. thiazole phosphate synthesis
   ATP + L-cysteine + 1-deoxy-D-xylulose 5-phosphate + L-tyrosine -> 4-Hydroxy-benzyl alcohol + 4-Methyl-5-(2-phosphoethyl)-thiazole + L-alanine + AMP + CO2 + H2O + H+ + Diphosphate  (cytosol)
   Genes: ERR1022373.contigs.RAST.CDS.2028 and unknown gene and ERR1022373.contigs.RAST.CDS.2027 and ERR1022373.contigs.RAST.CDS.2026 and (ERR1022373.contigs.RAST.CDS.623 or ERR1022373.contigs.RAST.CDS.3311 or ERR1022373.contigs.RAST.CDS.2779 or ERR1022373.contigs.RAST.CDS.2462) and unknown gene

8. Thiamin Pyrophosphokinase (Ec 2.7.6.2)
   ATP + Thiamin -> AMP + H+ + Thiamine diphosphate  (cytosol)
   Genes: ERR1022373.contigs.RAST.CDS.2838